Path2Models BMID000000142513: Retinol metabolism
Organism: Acinetobacter baumannii MDR-TJ
2 reactions and 2 genes.
The model assigns no subsystems; reactions are grouped by the KEGG pathway of their KEGG reaction, so a group may be only a fragment of its pathway. Arrows are two-way because the pipeline did not curate directions.

1. retinol:NAD+ oxidoreductase, EC 1.1.1.1, 1.1.1.105
   H(+) + NADH(2-) + retinal <=> all-trans-retinol + NAD(+)  (intracellular)
   Genes: ABTJ_00741 or ABTJ_01898

2. retinol: NADP+ oxidoreductase, EC 1.1.1.-, 1.1.1.105, 1.1.1.300
   H(+) + retinal + NADPH <=> all-trans-retinol + NADP(+)  (intracellular)
   Genes: ABTJ_00741 or ABTJ_01898

Genes: ABTJ_00741, ABTJ_01898